Cardiolipin Biosynthesis CL(i-14:0/21:0/21:0/21:0) (SMP0339469, PW345207)

Organism: Mus musculus
Category: Metabolite Pathway / Metabolic
Propagated by homology from PW254887

Reactions among these elements
1. Dihydroxyacetone phosphate + NADH => Glycerol 3-phosphate + NAD; catalysed by Glycerol-3-phosphate dehydrogenase [NAD(+)], cytoplasmic (Gpd1)
2. Isotetradecanoyl-CoA + Glycerol 3-phosphate => Coenzyme A + LysoPA(i-14:0/0:0); catalysed by Glycerol-3-phosphate acyltransferase

Proteins
Glycerol-3-phosphate dehydrogenase [NAD(+)], cytoplasmic (Gpd1, P13707); Glycerol-3-phosphate dehydrogenase [NAD(+)], cytoplasmic (Gpd1, Q5DTS5); 1-Acyl-sn-glycerol-3-phosphate acyltransferase epsilon (Agpat5, Q9D1E8); 1-acyl-sn-glycerol-3-phosphate acyltransferase epsilon (Agpat5, Q8CGN6); Phosphatidate cytidylyltransferase 2 (Cds2, Q99L43); Phosphatidate cytidylyltransferase 2 (Cds2, Q6NSU1); CDP-diacylglycerol--glycerol-3-phosphate 3-phosphatidyltransferase, mitochondrial (Pgs1, Q8BHF7); CDP-diacylglycerol--glycerol-3-phosphate 3-phosphatidyltransferase, mitochondrial (Pgs1, Q8R4R7); Phosphatidylglycerophosphatase and protein-tyrosine phosphatase 1 (Ptpmt1, Q66GT5); Phosphatidylglycerophosphatase and protein-tyrosine phosphatase 1 (Ptpmt1, Q9D622); Glycerol-3-phosphate acyltransferase; Cardiolipin synthase

Genes in the diagram
Gpam, Crls1

Metabolites
Coenzyme A; Cytidine monophosphate; Cytidine triphosphate; Dihydroxyacetone phosphate; Glycerol 3-phosphate; Heneicosanoyl-CoA; Hydrogen Ion; Isotetradecanoyl-CoA; LysoPA(i-14:0/0:0); NAD; NADH; PG(16:0/16:0); Phosphate; Pyrophosphate; Water

Description
Cardiolipin (CL) is an important component of the inner mitochondrial membrane where it constitutes about 20% of the total lipid composition. It is essential for the optimal function of numerous enzymes that are involved in mitochondrial energy metabolism (Wikipedia). Cardiolipin biosynthesis occurs mainly in the mitochondria, but there also exists an alternative synthesis route for CDP-diacylglycerol that takes place in the endoplasmic reticulum. This second route may supplement this pathway. All membrane-localized enzymes are coloured dark green in the image. First, dihydroxyacetone phosphate (or glycerone phosphate) from glycolysis is used by the cytosolic enzyme glycerol-3-phosphate dehydrogenase [NAD(+)] to synthesize sn-glycerol 3-phosphate. Second, the mitochondrial outer membrane enzyme glycerol-3-phosphate acyltransferase esterifies an acyl-group to the sn-1 position of sn-glycerol 3-phosphate to form 1-acyl-sn-glycerol 3-phosphate (lysophosphatidic acid or LPA). Third, the enzyme 1-acyl-sn-glycerol-3-phosphate acyltransferase converts LPA into phosphatidic acid (PA or 1,2-diacyl-sn-glycerol 3-phosphate) by esterifying an acyl-group to the sn-2 position of the glycerol backbone. PA is then transferred to the inner mitochondrial membrane to continue cardiolipin synthesis. Fourth, magnesium-dependent phosphatidate cytidylyltransferase catalyzes the conversion of PA into CDP-diacylglycerol. Fifth, CDP-diacylglycerol--glycerol-3-phosphate 3-phosphatidyltransferase synthesizes phosphatidylglycerophosphate (PGP). Sixth, phosphatidylglycerophosphatase and protein-tyrosine phosphatase dephosphorylates PGP to form phosphatidylglycerol (PG). Last, cardiolipin synthase catalyzes the synthesis of cardiolipin by transferring a phosphatidyl group from a second CDP-diacylglycerol to PG. It requires a divalent metal cation cofactor.

References
PMID 3027100, PMID 3755721, PMID 3015943, PMID 1721057, PMID 16682971, PMID 16141072